Pyrimidine metabolism in Arabidopsis thaliana
Subsystem of ArabidopsisJuvenileLeafModel (emilpaulitz/PCM), a genome-scale metabolic model of Arabidopsis thaliana. It holds 52 reactions and 51 genes.

1. Dihydroorotate oxidase, EC 1.3.3.1
   O2 + dihydroorotate <=> H2O2 + orotate  (plastid)

2. Orotate phosphoribosyltransferase, EC 2.4.2.10
   orotidine-5'-phosphate + diphosphate <=> 5-phosphoribosyl 1-pyrophosphate + orotate  (plastid)
   Genes: AT3G54470

3. Uracil phosphoribosyltransferase, EC 2.4.2.9
   diphosphate + UMP <=> uracil + 5-phosphoribosyl 1-pyrophosphate  (plastid)
   Genes: AT1G26190 or AT1G73980 or UKL3 or UK/UPRT1 or UKL4 or UPP or UKL5 or UKL2

4. dTDP phosphotransferase, EC 2.7.4.6
   ATP + dTDP <=> ADP + dTTP  (vacuole)
   Genes: AT1G17410 or NDPK2 or AT4G23900 or NDPK3 or NDPK1

5. dTDP phosphotransferase, EC 2.7.4.6
   ATP + dTDP <=> ADP + dTTP  (plastid)
   Genes: AT1G17410 or NDPK2 or AT4G23900 or NDPK3 or NDPK1

6. Uridine nucleosidase, EC 3.2.2.3
   H2O + uridine => uracil + D-ribose  (cytoplasm)
   Genes: URH2 or URH1

7. Cytosine aminohydrolase, EC 3.5.4.1
   cytosine + H2O <=> ammonia + uracil  (cytoplasm)

8. Uridine phosphorylase, EC 2.4.2.3
   uridine + phosphate + 3 H+ <=> uracil + ribose-1-phosphate  (cytoplasm)

9. Orotidine-5'-phosphate decarboxylase, EC 4.1.1.23
   orotidine-5'-phosphate => CO2 + UMP  (plastid)
   Genes: AT3G54470

10. UMP kinase, EC 2.7.4.22
   ATP + UMP <=> UDP + ADP  (plastid)
   Genes: AT3G18680

11. ATP:CDP phosphotransferase, EC 2.7.4.6
   ATP + CDP <=> CTP + ADP  (plastid)
   Genes: NDPK1 or NDPK3 or AT4G23900 or NDPK2 or AT1G17410

12. ATP:CDP phosphotransferase, EC 2.7.4.6
   ATP + CDP <=> ADP + CTP  (mitochondrion)
   Genes: NDPK1 or NDPK3 or AT4G23900 or NDPK2 or AT1G17410

13. Cytidine-5'-monophosphate phosphohydrolase, EC 3.1.3.5
   H2O + CMP => phosphate + cytidine + 3 H+  (cytoplasm)
   Genes: AT1G72880 or AT4G14930

14. RXN0-361, EC 3.2.2.-
   H2O + cytidine => cytosine + D-ribose  (cytoplasm)
   Genes: URH1 or URH2

15. ATP:CDP phosphotransferase, EC 2.7.4.6
   ATP + CDP <=> CTP + ADP  (vacuole)
   Genes: NDPK1 or NDPK3 or AT4G23900 or NDPK2 or AT1G17410

16. Cytidine-5'-monophosphate phosphohydrolase, EC 3.1.3.5
   H2O + CMP => cytidine + phosphate + 3 H+  (plastid)
   Genes: AT1G72880 or AT4G14930

17. Cytidine deaminase, EC 3.5.4.5
   cytidine + H2O => ammonia + uridine  (plastid)
   Genes: AT4G29650 or AT4G29640 or AT4G29630 or AT4G29620 or AT4G29610 or AT4G29600 or AT4G29580 or AT4G29570 or CDA1

18. Uridine kinase, EC 2.7.1.48
   ATP + uridine => UMP + ADP  (plastid)
   Genes: PRK or UK/UPRT1 or UKL5 or UKL2 or UKL4 or AT1G26190 or AT1G73980 or (CP12-2 and PRK and GAPA) or UKL3

19. Uridine kinase, EC 2.7.1.48
   GTP + uridine => GDP + UMP  (plastid)
   Genes: PRK or UKL5 or UKL2 or UKL4 or AT1G26190 or AT1G73980 or (CP12-2 and PRK and GAPA) or UKL3 or UK/UPRT1

20. dCMP aminohydrolase, EC 3.5.4.12
   dCMP + H2O <=> dUMP + ammonia  (vacuole)
   Genes: AT3G48540

21. UTP:ammonia ligase (ADP-forming), EC 6.3.4.2
   ammonia + UTP + ATP => CTP + phosphate + 3 H+ + ADP  (endoplasmic_reticulum)
   Genes: AT1G30820 or AT2G34890 or emb2742

22. CTP synthase, EC 6.3.4.2
   H2O + UTP + L-glutamine + ATP => phosphate + 3 H+ + L-glutamate + CTP + ADP  (cytoplasm)
   Genes: AT4G20320 or AT4G02120 or emb2742 or AT2G34890 or AT1G30820

23. Thymidine phosphorylase, EC 2.4.2.4
   thymidine + phosphate + 3 H+ => thymine + deoxyribose-1-phosphate  (cytoplasm)

24. dUDP phosphotransferase, EC 2.7.4.6
   ATP + dUDP <=> dUTP + ADP  (mitochondrion)
   Genes: AT1G17410 or NDPK2 or AT4G23900 or NDPK3 or NDPK1

25. dUTP pyrophosphatase, EC 3.6.1.23
   dUTP + H2O => dUMP + diphosphate  (mitochondrion)
   Genes: DUT1

26. dUDP phosphotransferase, EC 2.7.4.6
   ATP + dUDP <=> dUTP + ADP  (vacuole)
   Genes: AT1G17410 or NDPK2 or AT4G23900 or NDPK3 or NDPK1

27. dUTP pyrophosphatase, EC 3.6.1.23
   dUTP + H2O => diphosphate + dUMP  (vacuole)
   Genes: DUT1

28. dUDP phosphotransferase, EC 2.7.4.6
   ATP + dUDP <=> dUTP + ADP  (plastid)
   Genes: AT1G17410 or NDPK2 or AT4G23900 or NDPK3 or NDPK1

29. dCDP phosphotransferase, EC 2.7.4.6
   ATP + dCDP <=> dCTP + ADP  (plastid)
   Genes: AT1G17410 or NDPK2 or AT4G23900 or NDPK3 or NDPK1

30. dCTP deaminase, EC 3.5.4.13
   H2O + dCTP => dUTP + ammonia  (plastid)

31. dCDP phosphotransferase, EC 2.7.4.6
   ATP + dCDP <=> ADP + dCTP  (vacuole)
   Genes: AT1G17410 or NDPK2 or AT4G23900 or NDPK3 or NDPK1

32. dCTP deaminase, EC 3.5.4.13
   H2O + dCTP => dUTP + ammonia  (vacuole)

33. dCDP phosphotransferase, EC 2.7.4.6
   dCDP + ATP <=> dCTP + ADP  (mitochondrion)
   Genes: AT1G17410 or NDPK2 or AT4G23900 or NDPK3 or NDPK1

34. dCTP deaminase, EC 3.5.4.13
   dCTP + H2O => dUTP + ammonia  (mitochondrion)

35. Thymidine kinase, EC 2.7.1.21
   thymidine + ATP => dTMP + ADP  (cytoplasm)
   Genes: dNK or TK1b or TK1a

36. Thymidylate kinase, EC 2.7.4.9
   dTMP + ATP <=> dTDP + ADP  (cytoplasm)
   Genes: ZEU1

37. dCTP deaminase, EC 3.5.4.13
   dCTP + H2O => dUTP + ammonia  (Golgi_appratus)

38. ATP:UDP phosphotransferase, EC 2.7.4.6
   UDP + ATP <=> ADP + UTP  (mitochondrion)
   Genes: NDPK1 or NDPK3 or AT4G23900 or NDPK2 or AT1G17410

39. CTP synthase, EC 6.3.4.2
   ATP + H2O + UTP + L-glutamine => ADP + phosphate + 3 H+ + CTP + L-glutamate  (mitochondrion)
   Genes: AT4G20320 or AT4G02120 or emb2742 or AT2G34890 or AT1G30820

40. ATP:UDP phosphotransferase, EC 2.7.4.6
   UDP + ATP <=> UTP + ADP  (plastid)
   Genes: NDPK1 or NDPK3 or AT4G23900 or NDPK2 or AT1G17410

41. CTP synthase, EC 6.3.4.2
   UTP + H2O + L-glutamine + ATP => CTP + L-glutamate + phosphate + 3 H+ + ADP  (plastid)
   Genes: AT4G20320 or AT4G02120 or emb2742 or AT2G34890 or AT1G30820

42. ATP:UDP phosphotransferase, EC 2.7.4.6
   ATP + UDP <=> UTP + ADP  (vacuole)
   Genes: NDPK1 or NDPK3 or AT4G23900 or NDPK2 or AT1G17410

43. UTP:ammonia ligase (ADP-forming), EC 6.3.4.2
   ATP + UTP + ammonia => phosphate + CTP + ADP + 3 H+  (vacuole)
   Genes: AT1G30820 or AT2G34890 or emb2742

44. Thymidylate kinase, EC 2.7.4.9
   ATP + dTMP <=> dTDP + ADP  (mitochondrion)
   Genes: ZEU1

45. dTDP phosphotransferase, EC 2.7.4.6
   dTDP + ATP <=> ADP + dTTP  (mitochondrion)
   Genes: AT1G17410 or NDPK2 or AT4G23900 or NDPK3 or NDPK1

46. 2'-Deoxycytidine 5'-monophosphate phosphohydrolase, EC 3.1.3.5
   H2O + dCMP <=> deoxycytidine + phosphate + 3 H+  (cytoplasm)
   Genes: AT1G72880 or AT4G14930

47. Cytidine deaminase, EC 3.5.4.5
   H2O + deoxycytidine <=> ammonia + deoxyuridine  (cytoplasm)
   Genes: AT4G29580 or AT4G29570 or AT4G29650 or AT4G29640 or AT4G29630 or AT4G29620 or AT4G29610 or AT4G29600 or CDA1

48. deoxyuridine 5'-phosphotransferase, EC 2.7.1.21
   deoxyuridine + ATP => dUMP + ADP  (cytoplasm)
   Genes: TK1a or TK1b

49. Cytidylate kinase, EC 2.7.4.14
   CMP + ATP <=> CDP + ADP  (cytoplasm)
   Genes: AT4G25280 or AT3G60961 or AT3G60180 or PYR6

50. Dihydroorotase, EC 3.5.2.3
   H2O + dihydroorotate <=> N-carbamoyl-L-aspartate  (plastid)
   Genes: CARA or PYR4

51. Thioredoxin reductase (NADPH), EC 1.8.1.9
   an oxidized thioredoxin + NADPH + H+ => reduced thioredoxin + NADP+  (cytoplasm)
   Genes: AT1G60420 or NTRB or NTRA

52. Thioredoxin reductase (NADPH), EC 1.8.1.9
   an oxidized thioredoxin + H+ + NADPH => NADP+ + reduced thioredoxin  (mitochondrion)
   Genes: AT1G60420 or NTRB or NTRA

Genes: AT1G17410, NDPK2, AT4G23900, NDPK3, NDPK1, URH2, URH1, AT3G54470, AT1G72880, AT4G14930, AT3G48540, TK1a, TK1b, AT1G26190, AT1G73980, UKL3, UK/UPRT1, UKL4, UPP, UKL5, UKL2, AT1G30820, AT2G34890, emb2742, PRK, CP12-2, GAPA, AT3G18680, AT4G20320, AT4G02120, DUT1, AT4G29650, AT4G29640, AT4G29630, AT4G29620, AT4G29610, AT4G29600, AT4G29580, AT4G29570, CDA1, dNK, ZEU1, AT4G25280, AT3G60961, AT3G60180, PYR6, CARA, PYR4, AT1G60420, NTRB, NTRA